# De Novo Triacylglycerol Biosynthesis TG(8:0/a-15:0/i-24:0) (SMP0110246, PW111289)

Organism: Bos taurus
Category: Metabolic

## Description
A triglyceride (TG, triacylglycerol, TAG, or triacylglyceride) is an ester derived from glycerol and three fatty acids. Triglycerides are the main constituents of body fat in humans and other animals, as well as vegetable fat. They are also present in the blood to enable the bidirectional transference of adipose fat and blood glucose from the liver, and are a major component of human skin oils (Wikipedia). De novo biosynthesis of triglycerides is also known as the phosphatidic acid pathway, and it is mainly associated with the liver and adipose tissue. All membrane-localized enzymes are coloured dark green in the image. First, dihydroxyacetone phosphate (or glycerone phosphate) from glycolysis is used by the cytosolic enzyme glycerol-3-phosphate dehydrogenase [NAD(+)] to synthesize sn-glycerol 3-phosphate. Second, the mitochondrial outer membrane enzyme glycerol-3-phosphate acyltransferase esterifies an acyl-group to the sn-1 position of sn-glycerol 3-phosphate to form 1-acyl-sn-glycerol 3-phosphate (lysophosphatidic acid or LPA). The next three steps are localized to the endoplasmic reticulum membrane. The enzyme 1-acyl-sn-glycerol-3-phosphate acyltransferase converts LPA into phosphatidic acid (1,2-diacyl-sn-glycerol 3-phosphate) by esterifying an acyl-group to the sn-2 position of the glycerol backbone. Next, magnesium-dependent phosphatidate phosphatase catalyzes the conversion of phosphatidic acid into diacylglycerol. Last, the enzyme diacylglycerol O-acyltransferase synthesizes triacylglycerol from diacylglycerol and a fatty acyl-CoA.

## Proteins
Glycerol-3-phosphate dehydrogenase [NAD(+)], cytoplasmic (GPD1, Q5EA88); Dihydroxyacetone phosphate acyltransferase (GNPAT, A4IF87); Lipin 1 (LPIN1, E1BPE8); Diacylglycerol O-acyltransferase 1 (DGAT1, Q8MK44); 1-acyl-sn-glycerol-3-phosphate acyltransferase alpha (AGPAT1, Q95JH2)

## Metabolites
Anteisopentadecanoyl-CoA; Coenzyme A; DG(8:0/a-15:0/0:0); Dihydroxyacetone phosphate; Glycerol 3-phosphate; Hydrogen Ion; Isotetracosanoyl-CoA; LPA(8:0/0:0); NAD; NADH; Octanoyl-CoA; PA(8:0/a-15:0); Phosphate; TG(8:0/a-15:0/i-24:0); Water

## Reactions and transport
1. NADH + Dihydroxyacetone phosphate + Hydrogen Ion => NAD + Glycerol 3-phosphate; catalyst: Glycerol-3-phosphate dehydrogenase [NAD(+)], cytoplasmic (GPD1)
2. Octanoyl-CoA + Glycerol 3-phosphate => Coenzyme A + LPA(8:0/0:0); catalyst: Dihydroxyacetone phosphate acyltransferase (GNPAT)
3. Transport: LPA(8:0/0:0) [Mitochondrial Outer Membrane] => LPA(8:0/0:0) [Endoplasmic Reticulum Membrane]
4. LPA(8:0/0:0) + Anteisopentadecanoyl-CoA => Coenzyme A + PA(8:0/a-15:0); catalyst: 1-acyl-sn-glycerol-3-phosphate acyltransferase alpha (AGPAT1)
5. Water + PA(8:0/a-15:0) => DG(8:0/a-15:0/0:0) + Phosphate; catalyst: Lipin 1 (LPIN1)
6. Isotetracosanoyl-CoA + DG(8:0/a-15:0/0:0) => Coenzyme A + TG(8:0/a-15:0/i-24:0); catalyst: Diacylglycerol O-acyltransferase 1 (DGAT1)

## Linked pathways
Glycolysis via Dihydroxyacetone phosphate